1261067.4 (emmamglass/Gardnerella_Pangenome): Terpenoid backbone biosynthesis
Organism: Gardnerella vaginalis JCP8151A
8 reactions and 6 genes.
The model file names no subsystems; reactions are grouped by the subsystem or pathway that their identifiers have in BiGG, VMH, KEGG or MetaCyc, so a group may be only a fragment of its pathway.
Gene identifiers with a prefix, such as stri:C7M71_006460, appear to be sequence matches in KEGG and can belong to other species.

reaction | equation | compartment | EC | gene rule | PMID
CAAX protease | S-Farnesyl protein + H2O <-> Peptide + Protein C-terminal S-farnesyl-L-cysteine | cytosol | 3.4.22.-, 3.4.24.84 | stri:C7M71_006460 | -
(E)-4-hydroxy-3-methylbut-2-en-1-yl diphosphate reductase | 1-Hydroxy-2-methyl-2-butenyl 4-diphosphate + NADH + H+ -> H2O + NAD + DMAPP | cytosol | 1.17.1.2 | mtho:MOTHE_c13140 | -
Isopentenylpyrophosphate Isomerase | Isopentenyldiphosphate <-> DMAPP | cytosol | 5.3.3.2 | piv:NCTC13079_01562 or gvh:HMPREF9231_0386 | -
(2E,6E)-farnesyl diphosphate synthetase | Isopentenyldiphosphate + DMAPP -> PPi + H+ + Geranyldiphosphate | cytosol | 2.5.1.1 | gvh:HMPREF9231_0947 | -
(2E,6E)-farnesyl diphosphate synthase | Geranyldiphosphate + Isopentenyldiphosphate -> Farnesyldiphosphate + PPi + H+ | cytosol | 2.5.1.10 | gvh:HMPREF9231_0947 | -
Trans,Trans-Farnesyl-Diphosphate:Isopentenyl-Diphosphate Farnesyltranstransferase | Isopentenyldiphosphate + Farnesyldiphosphate -> Geranylgeranyl diphosphate + PPi + H+ | cytosol | 2.5.1.29 | gvh:HMPREF9231_0947 | -
(E)-4-hydroxy-3-methylbut-2-en-1-yl diphosphate reductase | NADPH + H+ + 1-Hydroxy-2-methyl-2-butenyl 4-diphosphate -> H2O + NADP + Isopentenyldiphosphate | cytosol | 1.17.1.2 | mtho:MOTHE_c13140 | -
Di-Trans,Poly-Cis-Decaprenyl-Diphosphate:Isopentenyl-Diphosphate | trans,trans,cis-Geranylgeranyl diphosphate + 7 Isopentenyldiphosphate -> 7 PPi + 7 H+ + Bactoprenyl diphosphate | cytosol | 2.5.1.31 | gvg:HMPREF0421_20508 | -

Genes: stri:C7M71_006460, piv:NCTC13079_01562, gvh:HMPREF9231_0386, gvh:HMPREF9231_0947, mtho:MOTHE_c13140, gvg:HMPREF0421_20508